A KEGG organism pathway
Organism: Streptococcus ilei I-G2 (Prokaryotes > Bacteria > Bacilli > Streptococcus)
Projected from a reference pathway through KEGG orthologs, so not all of it need apply to this organism.

## Genes
- N596_09195: UDP-N-acetylglucosamine:UDP-P N-acetylglucosaminyl-1-P transferase [K02851; EC 2.7.8.33, 2.7.8.35]
- N596_05920: serine acetyltransferase [K00640; EC 2.3.1.30]

Name of this pathway: Exopolysaccharide biosynthesis - Streptococcus ilei I-G2
KEGG pathway sig00543
Class: Metabolism > Glycan biosynthesis and metabolism
